Pathway: Biosynthesis of cofactors - Pseudomonas putida KT2440 (part 2 of 2)
KEGG pathway ppu01240
Organism: Pseudomonas putida KT2440 (Prokaryotes > Bacteria > other Gammaproteobacteria > Pseudomonas)
Derived from the reference map by orthology, which does not show that the pathway is active here.

## Cobalamin biosynthesis, anaerobic, uroporphyrinogen III => sirohydrochlorin => cobyrinate a,c-diamide (module M00924, partly present)
6. Cobalt-precorrin 4 => Cobalt-precorrin 5A. Cobalt-precorrin 4 + S-Adenosyl-L-methionine <=> Cobalt-precorrin 5A + S-Adenosyl-L-homocysteine (R05810, EC 2.1.1.271). Catalysed by precorrin-4/cobalt-precorrin-4 C11-methyltransferase: cobM (PP_3410).
7. Cobalt-precorrin 5A => Cobalt-precorrin 5B. Cobalt-precorrin 5A + H2O <=> Cobalt-precorrin 5B + Acetaldehyde (R07772, EC 3.7.1.12). Catalysed by cobalt-precorrin 5A hydrolase: PP_3409; cobalt-precorrin 5A hydrolase / cobalt-factor III methyltransferase / precorrin-3B C17-methyltransferase: cobJ.
8. Cobalt-precorrin 5B => Cobalt-precorrin 6. Cobalt-precorrin 5B + S-Adenosyl-L-methionine <=> Cobalt-precorrin 6 + S-Adenosyl-L-homocysteine (R07773, EC 2.1.1.195). Catalysed by cobalt-precorrin-5B (C1)-methyltransferase: cbiD (PP_4831).
9. Cobalt-precorrin 6 => Cobalt-dihydro-precorrin 6. Cobalt-precorrin 6 + NADH + H+ <=> Cobalt-dihydro-precorrin 6 + NAD+ (R05812, EC 1.3.1.106). Catalysed by precorrin-6A/cobalt-precorrin-6A reductase: cobK (PP_4832).
10. Cobalt-dihydro-precorrin 6 => Cobalt-precorrin 7. Cobalt-dihydro-precorrin 6 + S-Adenosyl-L-methionine <=> Cobalt-precorrin 7 + S-Adenosyl-L-homocysteine + CO2 (R07774, EC 2.1.1.196). Catalysed by precorrin-6B C5,15-methyltransferase / cobalt-precorrin-6B C5,C15-methyltransferase: cobL (PP_4830).
11. Cobalt-precorrin 7 => Cobalt-precorrin 8. Cobalt-precorrin 7 + S-Adenosyl-L-methionine <=> Cobalt-precorrin 8 + S-Adenosyl-L-homocysteine (R07775, EC 2.1.1.289). Catalysed by precorrin-6B C5,15-methyltransferase / cobalt-precorrin-6B C5,C15-methyltransferase: cobL.
12. Cobalt-precorrin 8 <=> Cobyrinate (R05814, EC 5.4.99.60). Catalysed by precorrin-8X/cobalt-precorrin-8 methylmutase: cobH (PP_4828).
13. Cobyrinate => Cob(II)yrinate a,c diamide. Cobyrinate + 2 L-Glutamine + 2 ATP + 2 H2O <=> Cob(II)yrinate a,c diamide + 2 L-Glutamate + 2 ADP + 2 Orthophosphate (R05815, EC 6.3.5.11). Catalysed by cobyrinic acid a,c-diamide synthase: cobB (PP_1673).

## Cobalamin biosynthesis, aerobic, uroporphyrinogen III => precorrin 2 => cobyrinate a,c-diamide (module M00925, partly present)
1. Uroporphyrinogen III => Precorrin 2. Reaction R03194 (cysG, cobA, PP_0188), as in step 6 of module M00846.
2. Precorrin 2 => Precorrin 3A. S-Adenosyl-L-methionine + Precorrin 2 <=> S-Adenosyl-L-homocysteine + Precorrin 3A + H+ (R03948, EC 2.1.1.130). Catalysed by precorrin-2/cobalt-factor-2 C20-methyltransferase: cobI.
3. Precorrin 3A => Precorrin 3B. Precorrin 3A + Oxygen + NADH + H+ <=> Precorrin 3B + NAD+ + H2O (R05217, EC 1.14.13.83). Catalysed by precorrin-3B synthase: cobG (PP_4829).
4. Precorrin 3B => Precorrin 4. S-Adenosyl-L-methionine + Precorrin 3B <=> S-Adenosyl-L-homocysteine + Precorrin 4 (R05180, EC 2.1.1.131). Catalysed by cobalt-precorrin 5A hydrolase / cobalt-factor III methyltransferase / precorrin-3B C17-methyltransferase: cobJ.
5. Precorrin 4 => Precorrin 5. S-Adenosyl-L-methionine + Precorrin 4 <=> S-Adenosyl-L-homocysteine + Precorrin 5 (R05181, EC 2.1.1.133). Catalysed by precorrin-4/cobalt-precorrin-4 C11-methyltransferase: cobM.
6. Precorrin 5 => Precorrin 6X. Precorrin 6X + Acetate + S-Adenosyl-L-homocysteine <=> Precorrin 5 + S-Adenosyl-L-methionine + H2O (R05219, EC 2.1.1.152). Catalysed by precorrin-6A synthase: PP_3763.
7. Precorrin 6X => Precorrin 6Y. Precorrin 6Y + NADP+ <=> Precorrin 6X + NADPH + H+ (R05150, EC 1.3.1.54). Catalysed by precorrin-6A/cobalt-precorrin-6A reductase: cobK.
8. Precorrin 6Y => Precorrin 8X. 2 S-Adenosyl-L-methionine + Precorrin 6Y <=> 2 S-Adenosyl-L-homocysteine + Precorrin 8X + CO2 (R05149, EC 2.1.1.132). Catalysed by precorrin-6B C5,15-methyltransferase / cobalt-precorrin-6B C5,C15-methyltransferase: cobL.
9. Precorrin 8X <=> Hydrogenobyrinate (R05177, EC 5.4.99.61). Catalysed by precorrin-8X/cobalt-precorrin-8 methylmutase: cobH.
10. Hydrogenobyrinate => Hydrogenobyrinate a,c diamide. Hydrogenobyrinate + 2 L-Glutamine + 2 ATP + 2 H2O <=> Hydrogenobyrinate a,c diamide + 2 Orthophosphate + 2 L-Glutamate + 2 ADP (R05224, EC 6.3.5.9). Catalysed by cobyrinic acid a,c-diamide synthase: cobB.
11. Hydrogenobyrinate a,c diamide => Cob(II)yrinate a,c diamide. Hydrogenobyrinate a,c diamide + Cobalt ion + ATP + H2O <=> Cob(II)yrinate a,c diamide + Orthophosphate + ADP + H+ (R05227, EC 6.6.1.2). Catalysed by cobaltochelatase CobN: cobN (PP_3507).

## Pimeloyl-ACP biosynthesis, BioC-BioH pathway, malonyl-ACP => pimeloyl-ACP (module M00572, partly present)
1. Malonyl-[acyl-carrier protein] => Malonyl-[acp] methyl ester. S-Adenosyl-L-methionine + Malonyl-[acyl-carrier protein] <=> S-Adenosyl-L-homocysteine + Malonyl-[acp] methyl ester (R09543, EC 2.1.1.197). Catalysed by malonyl-CoA O-methyltransferase: bioC (PP_0365).
2. Malonyl-[acp] methyl ester => 3-Ketoglutaryl-[acp] methyl ester. Malonyl-[acp] methyl ester + Malonyl-[acyl-carrier protein] <=> 3-Ketoglutaryl-[acp] methyl ester + CO2 + Acyl-carrier protein (R10115, EC 2.3.1.179, 2.3.1.41). Catalysed by 3-oxoacyl-[acyl-carrier-protein] synthase I: fabB (PP_4175); 3-oxoacyl-[acyl-carrier-protein] synthase II: fabF (PP_1916), PP_3303.
3. 3-Ketoglutaryl-[acp] methyl ester => 3-Hydroxyglutaryl-[acp] methyl ester. 3-Ketoglutaryl-[acp] methyl ester + NADPH + H+ <=> 3-Hydroxyglutaryl-[acp] methyl ester + NADP+ (R10116, EC 1.1.1.100). Catalysed by 3-oxoacyl-[acyl-carrier protein] reductase: PP_0581, PP_1852, fabG (PP_1914), PP_2540, PP_2783.
4. 3-Hydroxyglutaryl-[acp] methyl ester => Enoylglutaryl-[acp] methyl ester. 3-Hydroxyglutaryl-[acp] methyl ester <=> Enoylglutaryl-[acp] methyl ester + H2O (R10117, EC 4.2.1.59). Catalysed by 3-hydroxyacyl-[acyl-carrier-protein] dehydratase: fabZ (PP_1602).
5. Enoylglutaryl-[acp] methyl ester => Glutaryl-[acp] methyl ester. Reaction R10118. No gene is listed for this step.
6. Glutaryl-[acp] methyl ester => 3-Ketopimeloyl-[acp] methyl ester. Glutaryl-[acp] methyl ester + Malonyl-[acyl-carrier protein] <=> 3-Ketopimeloyl-[acp] methyl ester + CO2 + Acyl-carrier protein (R10119, EC 2.3.1.179, 2.3.1.41). Catalysed by 3-oxoacyl-[acyl-carrier-protein] synthase I: fabB; 3-oxoacyl-[acyl-carrier-protein] synthase II: fabF, PP_3303.
7. 3-Ketopimeloyl-[acp] methyl ester => 3-Hydroxypimeloyl-[acp] methyl ester. 3-Ketopimeloyl-[acp] methyl ester + NADPH + H+ <=> 3-Hydroxypimeloyl-[acp] methyl ester + NADP+ (R10120, EC 1.1.1.100). Catalysed by 3-oxoacyl-[acyl-carrier protein] reductase: PP_0581, PP_1852, fabG, PP_2540, PP_2783.
8. 3-Hydroxypimeloyl-[acp] methyl ester => Enoylpimeloyl-[acp] methyl ester. 3-Hydroxypimeloyl-[acp] methyl ester <=> Enoylpimeloyl-[acp] methyl ester + H2O (R10121, EC 4.2.1.59). Catalysed by 3-hydroxyacyl-[acyl-carrier-protein] dehydratase: fabZ.
9. Enoylpimeloyl-[acp] methyl ester => Pimeloyl-[acyl-carrier protein] methyl ester. Reaction R10122. No gene is listed for this step.
10. Pimeloyl-[acyl-carrier protein] methyl ester => Pimeloyl-[acyl-carrier protein]. Pimeloyl-[acyl-carrier protein] methyl ester + H2O <=> Pimeloyl-[acyl-carrier protein] + Methanol (R09725, EC 3.1.1.85). Catalysed by pimeloyl-[acyl-carrier protein] methyl ester esterase: bioH (PP_0364).

## Tetrahydrofolate biosynthesis, mediated by ribA and trpF, GTP => THF (module M00840, partly present)
1. GTP => 2,5-Diamino-6-(5-phospho-D-ribosylamino)pyrimidin-4(3H)-one. Reaction R00425 (ribA, ribAB-I, ribAB-II), as in step 1 of module M00125.
2. 2,5-Diamino-6-(5-phospho-D-ribosylamino)pyrimidin-4(3H)-one => Dihydroneopterin phosphate. Reaction R11072. No gene is listed for this step.
3. Dihydroneopterin phosphate => 7,8-Dihydroneopterin. Reaction R04621. No gene is listed for this step.
4. 7,8-Dihydroneopterin => 6-(Hydroxymethyl)-7,8-dihydropterin. 7,8-Dihydroneopterin <=> Glycolaldehyde + 6-(Hydroxymethyl)-7,8-dihydropterin (R03504, EC 4.1.2.25). Catalysed by 7,8-dihydroneopterin aldolase/epimerase/oxygenase: folB (PP_0392).
5. 6-(Hydroxymethyl)-7,8-dihydropterin => 6-Hydroxymethyl-7,8-dihydropterin diphosphate. ATP + 6-(Hydroxymethyl)-7,8-dihydropterin <=> AMP + 6-Hydroxymethyl-7,8-dihydropterin diphosphate (R03503, EC 2.7.6.3). Catalysed by 2-amino-4-hydroxy-6-hydroxymethyldihydropteridine diphosphokinase: PP_0393, folK (PP_4698).
6. From the product of step 4: 6-(Hydroxymethyl)-7,8-dihydropterin => Dihydropteroate. 6-(Hydroxymethyl)-7,8-dihydropterin + 4-Aminobenzoate <=> Dihydropteroate + H2O (R03066, EC 2.5.1.15). Catalysed by dihydropteroate synthase: folP (PP_4717).
7. From the product of step 5: 6-Hydroxymethyl-7,8-dihydropterin diphosphate => Dihydropteroate. 6-Hydroxymethyl-7,8-dihydropterin diphosphate + 4-Aminobenzoate <=> Diphosphate + Dihydropteroate (R03067, EC 2.5.1.15). Catalysed by dihydropteroate synthase: folP.
8. Dihydropteroate => Dihydrofolate. ATP + Dihydropteroate + L-Glutamate <=> ADP + Orthophosphate + Dihydrofolate (R02237, EC 6.3.2.12, 6.3.2.17). Catalysed by dihydrofolate synthase / folylpolyglutamate synthase: folC (PP_1997).
9. Dihydrofolate <=> Tetrahydrofolate. Tetrahydrofolate + NAD+ <=> Dihydrofolate + NADH + H+ (R00936, EC 1.5.1.3). Catalysed by dihydrofolate reductase: folA (PP_5132). Alternatively: Tetrahydrofolate + NADP+ <=> Dihydrofolate + NADPH + H+ (R00939, EC 1.5.1.3). Catalysed by dihydrofolate reductase: folA.

## Thiamine biosynthesis, prokaryotes, AIR (+ DXP/glycine) => TMP/TPP (module M00895, partly present)
1. Sulfur-carrier protein => Adenylyl-[sulfur-carrier protein]. Reaction R07459. No gene is listed for this step.
2. Adenylyl-[sulfur-carrier protein] => Thiocarboxy-[sulfur-carrier protein]. [Enzyme]-S-sulfanylcysteine + Adenylyl-[sulfur-carrier protein] + Reduced acceptor <=> AMP + Thiocarboxy-[sulfur-carrier protein] + [Enzyme]-cysteine + Acceptor (R07461, EC 2.8.1.4). Catalysed by tRNA uracil 4-sulfurtransferase: thiI (PP_5045).
3. New starting compound: Glycine => Iminoglycine. Glycine + Oxygen <=> Iminoglycine + Hydrogen peroxide (R07463, EC 1.4.3.19). Catalysed by glycine oxidase: thiO (PP_0612).
4. 1-Deoxy-D-xylulose 5-phosphate + Iminoglycine + Thiocarboxy-[sulfur-carrier protein] => 2-[(2R,5Z)-2-Carboxy-4-methylthiazol-5(2H)-ylidene]ethyl phosphate. 1-Deoxy-D-xylulose 5-phosphate + Iminoglycine + Thiocarboxy-[sulfur-carrier protein] <=> 2-[(2R,5Z)-2-Carboxy-4-methylthiazol-5(2H)-ylidene]ethyl phosphate + Sulfur-carrier protein + 2 H2O (R10247, EC 2.8.1.10). Catalysed by thiazole synthase: thiG (PP_5104).
5. 2-[(2R,5Z)-2-Carboxy-4-methylthiazol-5(2H)-ylidene]ethyl phosphate => 2-(2-Carboxy-4-methylthiazol-5-yl)ethyl phosphate. Reaction R09977. No gene is listed for this step.
6. New starting compound: Aminoimidazole ribotide => 4-Amino-2-methyl-5-(phosphooxymethyl)pyrimidine. Aminoimidazole ribotide + S-Adenosyl-L-methionine <=> 4-Amino-2-methyl-5-(phosphooxymethyl)pyrimidine + 5'-Deoxyadenosine + L-Methionine + Formate + CO (R03472, EC 4.1.99.17). Catalysed by phosphomethylpyrimidine synthase: thiC (PP_4922).
7. 4-Amino-2-methyl-5-(phosphooxymethyl)pyrimidine => 4-Amino-5-hydroxymethyl-2-methylpyrimidine diphosphate. ATP + 4-Amino-2-methyl-5-(phosphooxymethyl)pyrimidine <=> ADP + 4-Amino-5-hydroxymethyl-2-methylpyrimidine diphosphate (R04509, EC 2.7.4.7). Catalysed by hydroxymethylpyrimidine/phosphomethylpyrimidine kinase: thiD (PP_4782).
8. 4-Amino-5-hydroxymethyl-2-methylpyrimidine diphosphate + 2-(2-Carboxy-4-methylthiazol-5-yl)ethyl phosphate => Thiamin monophosphate. 4-Amino-5-hydroxymethyl-2-methylpyrimidine diphosphate + 2-(2-Carboxy-4-methylthiazol-5-yl)ethyl phosphate <=> Thiamin monophosphate + Diphosphate + CO2 (R10712, EC 2.5.1.3). Catalysed by thiamine-phosphate pyrophosphorylase: thiE (PP_4783).
9. Thiamin monophosphate => Thiamin diphosphate. ATP + Thiamin monophosphate <=> ADP + Thiamin diphosphate (R00617, EC 2.7.4.16). Catalysed by thiamine-monophosphate kinase: thiL (PP_0519).

## De novo pyrimidine biosynthesis, glutamine (+ PRPP) => UMP (module M00051, partly present)
1. L-Glutamine => Carbamoyl phosphate. 2 ATP + L-Glutamine + HCO3- + H2O <=> 2 ADP + Orthophosphate + L-Glutamate + Carbamoyl phosphate (R00575, EC 6.3.5.5). Catalysed by carbamoyl-phosphate synthase large subunit: carB (PP_4723); carbamoyl-phosphate synthase small subunit: carA (PP_4724).
2. Carbamoyl phosphate => N-Carbamoyl-L-aspartate. Carbamoyl phosphate + L-Aspartate <=> Orthophosphate + N-Carbamoyl-L-aspartate (R01397, EC 2.1.3.2). Catalysed by aspartate carbamoyltransferase catalytic subunit: pyrB (PP_4998).
3. N-Carbamoyl-L-aspartate => (S)-Dihydroorotate. (S)-Dihydroorotate + H2O <=> N-Carbamoyl-L-aspartate (R01993, EC 3.5.2.3). Catalysed by dihydroorotase: pyrC (PP_1086), pyrC' (PP_4999).
4. (S)-Dihydroorotate => Orotate. (S)-Dihydroorotate + Quinone <=> Orotate + Hydroquinone (R01868, EC 1.3.5.2). Catalysed by dihydroorotate dehydrogenase: pyrD (PP_2095).
5. Orotate + 5-Phospho-alpha-D-ribose 1-diphosphate => Orotidine 5'-phosphate. Orotidine 5'-phosphate + Diphosphate <=> Orotate + 5-Phospho-alpha-D-ribose 1-diphosphate (R01870, EC 2.4.2.10). Catalysed by orotate phosphoribosyltransferase: pyrE (PP_5291).
6. Orotidine 5'-phosphate => UMP. Orotidine 5'-phosphate <=> UMP + CO2 (R00965, EC 4.1.1.23). Catalysed by orotidine-5'-phosphate decarboxylase: pyrF (PP_1815).

## Pantothenate biosynthesis, valine/L-aspartate => pantothenate (module M00119, partly present)
1. L-Valine <=> 3-Methyl-2-oxobutanoic acid. L-Valine + 2-Oxoglutarate <=> 3-Methyl-2-oxobutanoic acid + L-Glutamate (R01214, EC 2.6.1.42). Catalysed by branched-chain amino acid aminotransferase: ilvE (PP_3511).
2. 3-Methyl-2-oxobutanoic acid => 2-Dehydropantoate. 5,10-Methylenetetrahydrofolate + 3-Methyl-2-oxobutanoic acid + H2O <=> Tetrahydrofolate + 2-Dehydropantoate (R01226, EC 2.1.2.11). Catalysed by 3-methyl-2-oxobutanoate hydroxymethyltransferase: panB (PP_4699).
3. 2-Dehydropantoate => (R)-Pantoate. (R)-Pantoate + NADP+ <=> 2-Dehydropantoate + NADPH + H+ (R02472, EC 1.1.1.169). Catalysed by 2-dehydropantoate 2-reductase: panE (PP_1351), PP_2325, PP_2998.
4. New starting compound: L-Aspartate => beta-Alanine. Reaction R00489. No gene is listed for this step.
5. (R)-Pantoate + beta-Alanine => Pantothenate. ATP + (R)-Pantoate + beta-Alanine <=> AMP + Diphosphate + Pantothenate (R02473, EC 6.3.2.1). Catalysed by pantoate--beta-alanine ligase: panC (PP_4700).

## C1-unit interconversion, prokaryotes (module M00140, partly present)
1. Tetrahydrofolate => 5,10-Methylenetetrahydrofolate. 5,10-Methylenetetrahydrofolate + Glycine + H2O <=> Tetrahydrofolate + L-Serine (R00945, EC 2.1.2.1). Catalysed by glycine hydroxymethyltransferase: glyA-I (PP_0322), glyA-II (PP_0671).
2. 5,10-Methylenetetrahydrofolate <=> 5,10-Methenyltetrahydrofolate. 5,10-Methylenetetrahydrofolate + NADP+ <=> 5,10-Methenyltetrahydrofolate + NADPH (R01220, EC 1.5.1.5). Catalysed by methylenetetrahydrofolate dehydrogenase (NADP+) / methenyltetrahydrofolate cyclohydrolase: folD-I (PP_1945), folD-II (PP_2265).
3. 5,10-Methenyltetrahydrofolate <=> 10-Formyltetrahydrofolate. 5,10-Methenyltetrahydrofolate + H2O <=> 10-Formyltetrahydrofolate + H+ (R01655, EC 3.5.4.9). Catalysed by methylenetetrahydrofolate dehydrogenase (NADP+) / methenyltetrahydrofolate cyclohydrolase: folD-I, folD-II.
4. 10-Formyltetrahydrofolate => Tetrahydrofolate. Reaction R00943. No gene is listed for this step.

## Further reactions
- Demethylmenaquinol => Menaquinol. Demethylmenaquinol + S-Adenosyl-L-methionine <=> Menaquinol + S-Adenosyl-L-homocysteine (R09736, EC 2.1.1.163). Catalysed by demethylmenaquinone methyltransferase / 2-methoxy-6-polyprenyl-1,4-benzoquinol methylase: ubiE.
- Coproporphyrin III => Fe-coproporphyrin III. Fe-coproporphyrin III + 2 H+ <=> Coproporphyrin III + Fe2+ (R11329, EC 4.99.1.9). Catalysed by protoporphyrin/coproporphyrin ferrochelatase: hemH.
- D-Glucose 1-phosphate => UDP-glucose. UTP + D-Glucose 1-phosphate <=> Diphosphate + UDP-glucose (R00289, EC 2.7.7.9). Catalysed by UTP--glucose-1-phosphate uridylyltransferase: galU (PP_3821).
- UDP-glucose => UDP-glucuronate. UDP-glucose + H2O + 2 NAD+ <=> UDP-glucuronate + 2 NADH + 2 H+ (R00286, EC 1.1.1.22). Catalysed by UDPglucose 6-dehydrogenase: udg (PP_2926).
- 8-Amino-7-(carboxyamino)nonanoate => Dethiobiotin. 8-Amino-7-(carboxyamino)nonanoate + ATP <=> Dethiobiotin + ADP + Orthophosphate (R12934, EC 6.3.3.3). Catalysed by dethiobiotin synthetase: bioD.
- Chorismate => 4-Amino-4-deoxychorismate. Chorismate + L-Glutamine <=> 4-Amino-4-deoxychorismate + L-Glutamate (R01716, EC 2.6.1.85). Catalysed by para-aminobenzoate synthetase component I: pabB (PP_2329).
- 4-Amino-4-deoxychorismate => 4-Aminobenzoate. 4-Amino-4-deoxychorismate <=> 4-Aminobenzoate + Pyruvate (R05553, EC 4.1.3.38). Catalysed by 4-amino-4-deoxychorismate lyase: pabC (PP_1917).
- Phylloquinone => Phylloquinol. Phylloquinone + NADH + H+ <=> Phylloquinol + NAD+ (R03816, EC 1.6.5.2). Catalysed by NAD(P)H dehydrogenase (quinone): PP_2789, PP_3720; NAD(P)H dehydrogenase (quinone): PP_1644.
- Heme => Heme O. Heme + H2O + trans,trans-Farnesyl diphosphate <=> Heme O + Diphosphate (R07411, EC 2.5.1.141). Catalysed by heme o synthase: PP_0110, cyoE (PP_0816).
- Heme O => Heme A. Heme O + H2O + 2 Acceptor <=> Heme A + 2 Reduced acceptor (R07412, EC 1.17.99.9). Catalysed by heme a synthase: PP_0109.
- GTP => 7,8-Dihydroneopterin 3'-triphosphate. GTP + H2O <=> 7,8-Dihydroneopterin 3'-triphosphate + Formate (R00424, EC 3.5.4.16). Catalysed by GTP cyclohydrolase IA: folEA-I (PP_1823), folEA-II (PP_2512); GTP cyclohydrolase IB: folEB (PP_3324).
- 7,8-Dihydroneopterin 3'-triphosphate => 6-Pyruvoyltetrahydropterin. 7,8-Dihydroneopterin 3'-triphosphate <=> 6-Pyruvoyltetrahydropterin + Triphosphate (R04286, EC 4.2.3.12). Catalysed by 6-pyruvoyltetrahydropterin/6-carboxytetrahydropterin synthase: queD (PP_2341).
- 4-Methyl-5-(2-phosphooxyethyl)thiazole + 4-Amino-5-hydroxymethyl-2-methylpyrimidine diphosphate => Thiamin monophosphate. 4-Amino-5-hydroxymethyl-2-methylpyrimidine diphosphate + 4-Methyl-5-(2-phosphooxyethyl)thiazole <=> Diphosphate + Thiamin monophosphate (R03223, EC 2.5.1.3). Catalysed by thiamine-phosphate pyrophosphorylase: thiE.
- Menaquinone => Menaquinol. Menaquinone + H+ + NADH <=> Menaquinol + NAD+ (R02964, EC 1.6.5.2). Catalysed by NAD(P)H dehydrogenase (quinone): PP_2789, PP_3720; NAD(P)H dehydrogenase (quinone): PP_1644.
- NAD+ => NADP+. ATP + NAD+ <=> ADP + NADP+ (R00104, EC 2.7.1.23). Catalysed by NAD+ kinase: ppnK (PP_2012).
- Dihydrofolate <=> Folate. Dihydrofolate + NAD+ <=> Folate + NADH + H+ (R02235, EC 1.5.1.3). Catalysed by dihydrofolate reductase: folA.
- Folate => Tetrahydrofolate. Tetrahydrofolate + 2 NAD+ <=> Folate + 2 NADH + 2 H+ (R00937, EC 1.5.1.3). Catalysed by dihydrofolate reductase: folA.
- Tetrahydrofolate <=> THF-L-glutamate. ATP + Tetrahydrofolate + L-Glutamate <=> ADP + Orthophosphate + THF-L-glutamate (R00942, EC 6.3.2.17). Catalysed by dihydrofolate synthase / folylpolyglutamate synthase: folC.
- Folate => Tetrahydrofolate. Tetrahydrofolate + 2 NADP+ <=> Folate + 2 NADPH + 2 H+ (R00940, EC 1.5.1.3). Catalysed by dihydrofolate reductase: folA.
- Dihydrofolate <=> Folate. Dihydrofolate + NADP+ <=> Folate + NADPH + H+ (R02236, EC 1.5.1.3). Catalysed by dihydrofolate reductase: folA.
- Thiamine => 5-(2-Hydroxyethyl)-4-methylthiazole + 4-Amino-5-hydroxymethyl-2-methylpyrimidine. Thiamine + H2O <=> 4-Amino-5-hydroxymethyl-2-methylpyrimidine + 5-(2-Hydroxyethyl)-4-methylthiazole + H+ (R02133, EC 3.5.99.2). Catalysed by thiaminase (transcriptional activator TenA): PP_3186.
- 4-Amino-5-hydroxymethyl-2-methylpyrimidine => 4-Amino-2-methyl-5-(phosphooxymethyl)pyrimidine. ATP + 4-Amino-5-hydroxymethyl-2-methylpyrimidine <=> ADP + 4-Amino-2-methyl-5-(phosphooxymethyl)pyrimidine (R03471, EC 2.7.1.49). Catalysed by hydroxymethylpyrimidine/phosphomethylpyrimidine kinase: thiD.
- Enzyme N6-(dihydrolipoyl)lysine <=> Enzyme N6-(lipoyl)lysine. Enzyme N6-(dihydrolipoyl)lysine + NAD+ <=> Enzyme N6-(lipoyl)lysine + NADH + H+ (R07618, EC 1.8.1.4). Catalysed by dihydrolipoyl dehydrogenase: lpdG (PP_4187), lpdV (PP_4404), lpd (PP_5366).
- Pyridoxal <=> Pyridoxal phosphate. ATP + Pyridoxal <=> ADP + Pyridoxal phosphate (R00174, EC 2.7.1.35). Catalysed by pyridoxine kinase: pdxY (PP_5357).
- L-Methionine => S-Adenosyl-L-methionine. Orthophosphate + Diphosphate + S-Adenosyl-L-methionine <=> ATP + L-Methionine + H2O (R00177, EC 2.5.1.6). Catalysed by S-adenosylmethionine synthetase: metK (PP_4967).
- Nicotinate => Nicotinate D-ribonucleotide. Nicotinate D-ribonucleotide + Diphosphate + ADP + Orthophosphate <=> Nicotinate + 5-Phospho-alpha-D-ribose 1-diphosphate + ATP + H2O + H+ (R01724, EC 6.3.4.21). Catalysed by nicotinate phosphoribosyltransferase: pncB (PP_4868).
- Cob(I)alamin => Cobamide coenzyme. ATP + Cob(I)alamin <=> Triphosphate + Cobamide coenzyme (R01492, EC 2.5.1.17). Catalysed by cob(I)alamin adenosyltransferase: pduO; cob(I)alamin adenosyltransferase: cobO.
- Pyridoxine <=> Pyridoxine phosphate. ATP + Pyridoxine <=> ADP + Pyridoxine phosphate (R01909, EC 2.7.1.35). Catalysed by pyridoxine kinase: pdxY.
- 3-(4-Hydroxyphenyl)pyruvate => Homogentisate. 3-(4-Hydroxyphenyl)pyruvate + Oxygen <=> Homogentisate + CO2 (R02521, EC 1.13.11.27). Catalysed by 4-hydroxyphenylpyruvate dioxygenase: hpd (PP_3433).
- L-Cysteine => [Enzyme]-S-sulfanylcysteine. [Enzyme]-cysteine + L-Cysteine <=> [Enzyme]-S-sulfanylcysteine + L-Alanine (R07460, EC 2.8.1.7). Catalysed by cysteine desulfurase: iscS-I (PP_0842), iscS-II (PP_2435).
- Reduced FMN => Dimethylbenzimidazole. Reduced FMN + Oxygen <=> Dimethylbenzimidazole + D-Erythrose 4-phosphate + H2O (R09083, EC 1.13.11.79). Catalysed by 5,6-dimethylbenzimidazole synthase: bluB (PP_1674).
- 7,8-Dihydrobiopterin => Tetrahydrobiopterin. Tetrahydrobiopterin + NADP+ <=> 7,8-Dihydrobiopterin + NADPH + H+ (R11765, EC 1.5.1.3). Catalysed by dihydrofolate reductase: folA.
- THF-polyglutamate <=> THF-polyglutamate. ATP + THF-polyglutamate(n) + L-Glutamate <=> ADP + Orthophosphate + THF-polyglutamate(n+1) (R04241, EC 6.3.2.17). Catalysed by dihydrofolate synthase / folylpolyglutamate synthase: folC.

## Modules complete in this genome
- Riboflavin biosynthesis, plants and bacteria, GTP => riboflavin/FMN/FAD (M00125)
- Adenine ribonucleotide biosynthesis, IMP => ADP,ATP (M00049)
- Pyrimidine ribonucleotide biosynthesis, UMP => UDP/UTP,CDP/CTP (M00052)
- NAD biosynthesis, aspartate => quinolinate => NAD (M00115)
- Ubiquinone biosynthesis, prokaryotes, chorismate (+ polyprenyl-PP) => ubiquinol (M00117)
- Glutathione biosynthesis, glutamate => glutathione (M00118)
- Coenzyme A biosynthesis, pantothenate => CoA (M00120)
- Heme biosynthesis, plants and bacteria, glutamate => heme (M00121)
- Cobalamin biosynthesis, cobyrinate a,c-diamide => cobalamin (M00122)
- Biotin biosynthesis, pimeloyl-ACP/CoA => biotin (M00123)
- Pyridoxal phosphate biosynthesis, erythrose-4P => pyridoxal-P (M00124)
- Siroheme biosynthesis, glutamyl-tRNA => siroheme (M00846)
- Lipoic acid biosynthesis, plants and bacteria, octanoyl-ACP => dihydrolipoyl-E2/H (M00881)
- Molybdenum cofactor biosynthesis, GTP => molybdenum cofactor (M00880)
